Arginine and proline metabolism in Helicobacter pylori NQ352
Subsystem of AGORA2 Helicobacter pylori NQ352, a genome-scale metabolic model of Helicobacter pylori NQ352, version 2.01. It holds 19 reactions and 26 genes.
Reactions are grouped by the subsystem they have in other AGORA2 strains.

- 5-Deoxyadenosine + H2O -> 5-deoxyribose + Adenine in the cytoplasm. 5-deoxyadenosine nuclosidase, no gene assigned.
- N(2)-acetyl-L-ornithine + Carbamoyl phosphate -> N-Acetyl-L-citrulline + phosphate in the cytoplasm. N-acetylornithine carbamoyltransferase (EC 2.1.3.9), encoded by HPNQ352_RS07365 or WP_001239815.1. MetaNetX MNXR8742.
- S-Adenosyl-L-methionine + H+ -> S-Adenosylmethioninamine + CO2 in the cytoplasm. Adenosylmethionine Decarboxylase (EC 4.1.1.50), no gene assigned. Rhea 15984; KEGG R00178; MetaNetX MNXR95455.
- 4-Guanidinobutanamide + H2O -> 4-Guanidinobutanoate + Ammonium in the cytoplasm. amidase (EC 3.5.1.4), encoded by HPNQ352_RS04735. MetaNetX MNXR81677.
- 4-Aminobutanoate + L-arginine <-> 4-Guanidinobutanoate + Ornithine in the cytoplasm. L-Arginine:glycine amidinotransferase, encoded by HPNQ352_RS00065 or WP_001155117.1.
- 2-Oxoglutarate + Ornithine -> L-Glutamate 5-semialdehyde + L-glutamate in the cytoplasm. ornithine transaminase (EC 2.6.1.13), no gene assigned. MetaNetX MNXR32050.
- H2O + 2-Phenylacetamide -> Ammonium + phenylacetate in the cytoplasm. amidase (EC 3.5.1.4), encoded by HPNQ352_RS04735. MetaNetX MNXR81678.
- Acetamide + H2O -> Acetate + Ammonium in the cytoplasm. amidase (EC 3.5.1.4), encoded by HPNQ352_RS04735. MetaNetX MNXR81680.
- Acrylamide + H2O -> acrylate + Ammonium in the cytoplasm. amidase (EC 3.5.1.4), encoded by HPNQ352_RS04735. MetaNetX MNXR81681.
- L-arginine + H+ -> agmatinium(2+) + CO2 in the cytoplasm. arginine decarboxylase (EC 4.1.1.19), encoded by WP_001158610.1 or HPNQ352_RS03145. MetaNetX MNXR778.
- agmatinium(2+) + H2O -> N-Carbamoylputrescine + Ammonium in the cytoplasm. Agmantine deiminase (EC 3.5.3.12), encoded by HPNQ352_RS02355. MetaNetX MNXR81576.
- creatinine + H2O + H+ <-> N-Methylhydantoin + Ammonium in the cytoplasm. Creatinine iminohydrolase, encoded by HPNQ352_RS06210 or HPNQ352_RS06220 or WP_000825072.1.
- 2-Oxoglutarate + erythro-4-hydroxy-L-glutamate(1-) -> 4-hydroxy-2-oxoglutarate(2-) + L-glutamate in the cytoplasm. L-Erythro-4-Hydroxyglutamate:2-Oxoglutarate Aminotransferase (EC 2.6.1.1), encoded by HPNQ352_RS05010 or WP_001990504.1. MetaNetX MNXR33771.
- gamma-glutamyl-gamma-butyraldehyde + H2O + NADP+ <-> gamma-glutamyl-gamma aminobutyric acid + 2 H+ + NADPH in the cytoplasm. gamma-glutamyl-gamma aminobutyric acid dehydrogenase (EC 1.2.1.-), encoded by HPNQ352_RS08200 or WP_000860966.1. MetaNetX MNXR2598.
- gamma-glutamyl-gamma-butyraldehyde + H2O + NAD+ <-> gamma-glutamyl-gamma aminobutyric acid + 2 H+ + NADH in the cytoplasm. Gamma-glutamyl-gamma aminobutyric acid dehydrogenase, NAD (EC 1.2.1.-), encoded by HPNQ352_RS08200 or WP_000860966.1. MetaNetX MNXR85589.
- ATP + Reduced glutathione + Spermidine -> ADP + Glutathionylspermidine + H+ + phosphate in the cytoplasm. Glutathionylspermidine synthetase (EC 6.3.1.8), encoded by WP_001196103.1. MetaNetX MNXR2823.
- 5-Methylthioadenosine + H2O -> 5-Methylthio-D-ribose + Adenine in the cytoplasm. methylthioadenosine nucleosidase (EC 3.2.2.16), no gene assigned. MetaNetX MNXR3638.
- 1-Pyrroline-5-carboxylate + 2 H+ + NADPH -> NADP+ + L-proline in the cytoplasm. Pyrroline-5-Carboxylate Reductase (EC 1.5.1.2), no gene assigned. Rhea 14112; KEGG R01251; MetaNetX MNXR102302.
- H2O + 2 H+ + Urea -> CO2 + 2 Ammonium in the cytoplasm. urease (EC 3.5.1.5), encoded by (HPNQ352_RS08470 and HPNQ352_RS08465 and HPNQ352_RS08465) or ((HPNQ352_RS08495 or WP_000238767.1) and HPNQ352_RS08500 and (WP_001990874.1 or HPNQ352_RS08490) and (HPNQ352_RS08485 or WP_000583058.1)) or HPNQ352_RS05980. MetaNetX MNXR84402.